One subsystem of output_orthofinder_from_LF82 (PaulineGHG/aucomana), a genome-scale metabolic model of an organism or community that the file does not name: 6 reactions and 7 genes.

1. D-alanine--D-alanine ligase B
   2 D-alanine + ATP -> H+ + D-alanyl-D-alanine + phosphate + ADP  (cytosol)
   Genes: (UTI89_C0398) or (UTI89_C0101)

2. UDP-N-acetylmuramoyl-L-alanyl-D-glutamyl-meso-2,6-diaminopimelate ligase
   UDP-N-acetyl-α-D-muramoyl-L-alanyl-γ-D-glutamyl-meso-2,6-diaminopimelate + ATP + D-alanyl-D-alanine -> H+ + UDP-N-acetyl-α-D-muramoyl-L-alanyl-γ-D-glutamyl-meso-2,6-diaminopimeloyl-D-alanyl-D-alanine + phosphate + ADP  (cytosol)
   Genes: UTI89_C0095

3. glutamate racemase
   L-glutamate <-> D-glutamate  (cytosol)
   Genes: UTI89_C4562

4. UDP-N-acetylmuramoylalanine--D-glutamate ligase
   UDP-N-acetyl-α-D-muramoyl-L-alanine + ATP + D-glutamate -> UDP-N-acetyl-α-D-muramoyl-L-alanyl-D-glutamate + phosphate + ADP + H+  (cytosol)
   Genes: UTI89_C0097

5. UDP-N-acetylmuramate--L-alanine ligase
   L-alanine + ATP + UDP-N-acetyl-α-D-muramate -> H+ + UDP-N-acetyl-α-D-muramoyl-L-alanine + phosphate + ADP  (cytosol)
   Genes: UTI89_C0100

6. UDP-N-acetylglucosamine 1-carboxyvinyltransferase
   UDP-N-acetyl-α-D-glucosamine + phosphoenolpyruvate -> UDP-N-acetyl-α-D-glucosamine-enolpyruvate + phosphate  (cytosol)
   Genes: UTI89_C3623

Subsystem: UDP-N-acetylmuramoyl-pentapeptide biosynthesis I (meso-diaminopimelate containing)